One subsystem of AGORA2 Staphylococcus epidermidis 528m, a genome-scale metabolic model of Staphylococcus epidermidis 528m, version 2.01: 3 reactions and 1 gene.

1. beta-fructofuranosidase, EC 3.2.1.26
   H2O + Sucrose 6-phosphate -> D-Fructose + D-Glucose 6-phosphate  (cytosol)

2. Alpha-Glucosidase, EC 3.2.1.20
   H2O + Maltose -> 2 D-glucose  (cytosol)
   Genes: H701_RS06645

3. maltose-6-phosphate hydrolase, EC 3.2.1.122
   H2O + Maltose 6-phosphate -> D-Glucose 6-phosphate + D-glucose  (cytosol)

Subsystem: Starch and sucrose metabolism